One subsystem of Path2Models BMID000000141046, a genome-scale metabolic model of Bordetella petrii (strain ATCC BAA-461 / DSM 12804 / CCUG 43448): 22 reactions and 43 genes.
The model assigns no subsystems; reactions are grouped by the KEGG pathway of their KEGG reaction, so a group may be only a fragment of its pathway. Arrows are two-way because the pipeline did not curate directions.

- H2O + crotonoyl-CoA(4-) <-> (S)-3-hydroxybutanoyl-CoA(4-) in the intracellular. (S)-3-Hydroxybutanoyl-CoA hydro-lyase (EC 4.2.1.-, 4.2.1.116, 4.2.1.17, 4.2.1.55), encoded by Bpet0333 or Bpet0362 or Bpet0783 or Bpet3284 or Bpet3411 or MetaCyc_GJBO_30_MONOMER or MetaCyc_GJBO_270_MONOMER or MetaCyc_GJBO_364_MONOMER or MetaCyc_GJBO_376_MONOMER or MetaCyc_GJBO_554_MONOMER or MetaCyc_GJBO_1172_MONOMER or MetaCyc_GJBO_1173_MONOMER or MetaCyc_GJBO_1226_MONOMER or MetaCyc_GJBO_1245_MONOMER or MetaCyc_GJBO_3326_MONOMER or MetaCyc_GJBO_3480_MONOMER or MetaCyc_GJBO_3734_MONOMER or MetaCyc_GJBO_4223_MONOMER.
- diphosphate(3-) + AMP + benzoyl-CoA <-> CoA + benzoate + ATP in the intracellular. benzoate:CoA ligase (AMP-forming) (EC 6.2.1.25), encoded by Bpet3574 or MetaCyc_GJBO_43_MONOMER.
- H2O + benzaldehyde + NAD(+) <-> 2 H(+) + NADH(2-) + benzoate in the intracellular. Benzaldehyde:NAD+ oxidoreductase (EC 1.17.1.4, 1.2.1.21, 1.2.1.24, 1.2.1.28, 1.2.1.29, 1.2.1.3, 1.2.1.36, 1.2.1.39, 1.2.1.5, 1.2.1.64, 1.5.1.12), encoded by Bpet1388 or MetaCyc_GJBO_1404_MONOMER.
- H2O + Benzoyl phosphate <-> 2 H(+) + benzoate + phosphate in the intracellular. Benzoyl phosphate phosphohydrolase (EC 3.6.1.7), encoded by Bpet0013.
- 2 H2O + benzonitrile <-> NH4(+) + benzoate in the intracellular. Nitrile aminohydrolase (EC 3.5.5.1, 3.5.5.5, 3.5.5.7), encoded by Bpet2740.
- H2O + benzamide <-> NH4(+) + benzoate in the intracellular. Acylamide aminohydrolase (EC 3.5.1.13, 3.5.1.4, 3.5.5.1), encoded by Bpet3846.
- H2O + benzaldehyde + NADP(+) <-> 2 H(+) + benzoate + NADPH in the intracellular. benzaldehyde:NADP+ oxidoreductase (EC 1.2.1.28, 1.2.1.5, 1.2.1.7), encoded by Bpet1388.
- 3 H(+) + NADH(2-) + anthranilate + dioxygen <-> CO(2) + NH4(+) + catechol + NAD(+) in the intracellular. Anthranilate,NADH:oxygen oxidoreductase (1,2-hydroxylating, deaminating, decarboxylating) (EC 1.14.12.1), encoded by Bpet1540 or Bpet1541 or Bpet2804 or Bpet2805 or Bpet2806 or Bpet3740 or Bpet3741.
- 3 H(+) + anthranilate + dioxygen + NADPH <-> CO(2) + NH4(+) + catechol + NADP(+) in the intracellular. Anthranilate,NADPH:oxygen oxidoreductase (1,2-hydroxylating, deaminating, decarboxylating) (EC 1.14.12.1), encoded by Bpet1540 or Bpet1541 or Bpet2804 or Bpet2805 or Bpet2806 or Bpet3740 or Bpet3741 or MetaCyc_GJBO_2837_MONOMER.
- H2O + 2 NADP(+) + 2-Amino-5-oxo-cyclohex-1-enecarboxy-CoA <-> H(+) + anthraniloyl-CoA(4-) + dioxygen + 2 NADPH in the intracellular. anthranilyl-CoA,NADH:oxygen oxidoreductase (de-aromatizing) (EC 1.14.13.40), encoded by Bpet0549 or MetaCyc_GJBO_552_MONOMER.
- H2O + 2 NAD(+) + 2-Amino-5-oxo-cyclohex-1-enecarboxy-CoA <-> H(+) + 2 NADH(2-) + anthraniloyl-CoA(4-) + dioxygen in the intracellular. anthranilyl-CoA,NADH:oxygen oxidoreductase (de-aromatizing) (EC 1.14.13.40), encoded by Bpet0549.
- diphosphate(3-) + anthraniloyl-CoA(4-) + AMP <-> CoA + anthranilate + ATP in the intracellular. Anthranilate:CoA ligase (AMP-forming) (EC 6.2.1.32), encoded by Bpet0553 or MetaCyc_GJBO_556_MONOMER.
- H2O + 4-hydroxybenzaldehyde + NAD(+) <-> 2 H(+) + NADH(2-) + 4-hydroxybenzoate in the intracellular. 4-hydroxybenzaldehyde:NAD+ oxidoreductase (EC 1.17.1.4, 1.2.1.28, 1.2.1.64, 1.2.1.67), encoded by Bpet1388.
- diphosphate(3-) + AMP + 4-hydroxybenzoyl-CoA(4-) <-> CoA + 4-hydroxybenzoate + ATP in the intracellular. 4-Hydroxybenzoate:CoA ligase (AMP-forming) (EC 6.2.1.27), encoded by Bpet0554.
- H2O + NADP(+) + 4-hydroxybenzaldehyde <-> 2 H(+) + 4-hydroxybenzoate + NADPH in the intracellular. 4-Hydroxybenzaldehyde:NADP+ oxidoreductase (EC 1.2.1.-, 1.2.1.64, 1.2.1.7), encoded by Bpet1388.
- H2O + 3,4-dihydroxybenzoate + formaldehyde + NAD(+) <-> H(+) + NADH(2-) + dioxygen + vanillate in the intracellular. vanillate:oxygen oxidoreductase (demethylating) (EC 1.14.13.82), encoded by Bpet1542 or MetaCyc_GJBO_1561_MONOMER.
- H(+) + benzene-1,2,4-triol + NAD(+) <-> 2 H(+) + NADH(2-) + 2-hydroxy-1,4-benzoquinone in the intracellular. 1,2,4-trihydroxybenzene:NAD oxidoreductase (EC 1.6.5.7), no gene assigned.
- H2O + vanillin + NAD(+) <-> 2 H(+) + NADH(2-) + vanillate in the intracellular. vanillin:NAD oxidoreductase (EC 1.2.1.67), encoded by MetaCyc_GJBO_1404_MONOMER.
- H(+) + cob(I)alamin + vanillate <-> 3,4-dihydroxybenzoate + Methylcobalamin in the intracellular. R07668 (EC 2.1.1.-), encoded by Bpet1542.
- 3,4-dihydroxybenzoate + 5-methyltetrahydrofolate(2-) <-> (6S)-5,6,7,8-tetrahydrofolate + vanillate in the intracellular. RXN-2.c (EC 2.1.1.-), encoded by Bpet1542.
- H2O + benzonitrile <-> benzamide in the intracellular. benzamide hydro-lyase (EC 4.2.1.84), encoded by Bpet1415 or Bpet1416.
- (S)-mandelate <-> (R)-mandelate in the intracellular. mandelate racemase (EC 5.1.2.2), encoded by MetaCyc_GJBO_3336_MONOMER.

Genes: Bpet0333, Bpet0362, Bpet0783, Bpet3284, Bpet3411, MetaCyc_GJBO_30_MONOMER, MetaCyc_GJBO_270_MONOMER, MetaCyc_GJBO_364_MONOMER, MetaCyc_GJBO_376_MONOMER, MetaCyc_GJBO_554_MONOMER, MetaCyc_GJBO_1172_MONOMER, MetaCyc_GJBO_1173_MONOMER, MetaCyc_GJBO_1226_MONOMER, MetaCyc_GJBO_1245_MONOMER, MetaCyc_GJBO_3326_MONOMER, MetaCyc_GJBO_3480_MONOMER, MetaCyc_GJBO_3734_MONOMER, MetaCyc_GJBO_4223_MONOMER, Bpet3574, MetaCyc_GJBO_43_MONOMER, Bpet1388, MetaCyc_GJBO_1404_MONOMER, Bpet1542, MetaCyc_GJBO_1561_MONOMER, Bpet0549, MetaCyc_GJBO_552_MONOMER, Bpet0553, MetaCyc_GJBO_556_MONOMER, Bpet1540, Bpet1541, Bpet2804, Bpet2805, Bpet2806, Bpet3740, Bpet3741, MetaCyc_GJBO_2837_MONOMER, Bpet0013, Bpet1415, Bpet1416, Bpet2740, Bpet3846, Bpet0554, MetaCyc_GJBO_3336_MONOMER

Subsystem: Aminobenzoate degradation